Pyruvate metabolism in Treponema putidum
Subsystem of 221027.38 (emmamglass/ProbioticsAndWomensHealth), a genome-scale metabolic model of Treponema putidum. It holds 9 reactions and 13 genes.
The model file names no subsystems; reactions are grouped by the subsystem or pathway that their identifiers have in BiGG, VMH, KEGG or MetaCyc, so a group may be only a fragment of its pathway.
Gene identifiers with a prefix, such as tpk:JO40_08335, appear to be sequence matches in KEGG and can belong to other species.

1. 'malic' enzyme (rxn37872_c), EC 1.1.1.38, 1.1.1.39
   L-Malate + NAD <-> NADH + CO2 + Pyruvate  (cytosol)
   Genes: tpk:JO40_08335

2. ATP:pyruvate, water phosphotransferase (rxn33266_c), EC 2.7.9.2
   H2O + ATP + Pyruvate -> Phosphate + AMP + Phosphoenolpyruvate + 3 H+  (cytosol)
   Genes: mka:MK0252

3. NTP:pyruvate O2-phosphotransferase (rxn01667_c), EC 2.7.1.40
   NTP + Pyruvate <-> NDP + Phosphoenolpyruvate + H+  (cytosol)
   Genes: tpk:JO40_02070

4. Ppdk (rxn20655_c), EC 2.7.9.1
   ATP + Phosphate + Pyruvate -> PPi + AMP + Phosphoenolpyruvate + 2 H+  (cytosol)
   Genes: tpk:JO40_01985 or tpk:JO40_11800

5. Glyoxalase Ii (rxn33079_c), EC 3.1.2.6
   (R)-S-Lactoylglutathione + H2O <-> GSH + D-Lactate + H+  (cytosol)
   Genes: gha:NCTC10459_00210 or ped:ING2D1G_1503 or tpk:JO40_08995 or tpk:JO40_09140

6. (R)-S-Lactoylglutathione methylglyoxal-lyase (isomerizing) (rxn38132_c), EC 4.4.1.5
   (R)-S-Lactoylglutathione <-> 2-Oxopropanal + GSH  (cytosol)
   Genes: caph:CGC49_08580 or tpk:JO40_10630

7. Acylphosphatase (rxn34196_c), EC 3.6.1.7
   H2O + Acetylphosphate -> Phosphate + Acetate + H+  (cytosol)
   Genes: tpk:JO40_02165

8. ATP:acetate adenylyltransferase (rxn32413_c), EC 6.2.1.1
   ATP + Acetate -> Acetyl adenylate + PPi  (cytosol)
   Genes: tpk:JO40_05235

9. Acetyl Adenylate:Coa Acetyltransferase (rxn33484_c), EC 6.2.1.1
   CoA + Acetyl adenylate <-> AMP + Acetyl-CoA + H+  (cytosol)
   Genes: tpk:JO40_05235